Efferocytosis - Endosymbiont of Bathymodiolus septemdierum
KEGG pathway ebh04148
Organism: Endosymbiont of Bathymodiolus septemdierum (Prokaryotes > Bacteria > other Gammaproteobacteria > unclassified Gammaproteobacteria)
Projected from a reference pathway through KEGG orthologs, so not all of it need apply to this organism.
Class: Cellular Processes > Transport and catabolism

[Genes]
petA (BSEPE_0015): ubiquinol-cytochrome c reductase iron-sulfur subunit [K00411; EC 7.1.1.8]
